One subsystem of 1735.14 (emmamglass/ProbioticsAndWomensHealth), a genome-scale metabolic model of Holdemanella biformis: 9 reactions and 5 genes.
The model file names no subsystems; reactions are grouped by the subsystem or pathway that their identifiers have in BiGG, VMH, KEGG or MetaCyc, so a group may be only a fragment of its pathway.
Identifiers like aarg:Aargi30884_10040 are KEGG genes, often of other species, which seem to stand in for this genome's matching genes.

- 3-Oxo-2-methylpropanoate + H2O + NAD <-> Methylmalonate + NADH + 2 H+ in the cytosol. (S)-Methylmalonate semialdehyde:NAD+ oxidoreductase (EC 1.2.1.3), encoded by aarg:Aargi30884_10040.
- Methacrylyl-CoA + H2O <-> (S)-3-Hydroxyisobutyryl-CoA in the cytosol. (S)-3-Hydroxyisobutyryl-CoA hydro-lyase (EC 4.2.1.17), encoded by dex:HWD60_13890.
- 2-methyl-3-hydroxy-butyryl-CoA <-> Tiglyl-CoA + H2O in the cytosol. Unsaturated Acyl-Coa Hydratase (EC 4.2.1.17), encoded by dex:HWD60_13890.
- Isovaleryl-CoA + FAD <-> FADH2 + Dimethylacryloyl-CoA in the cytosol. Isovaleryl-Coa Dehydrogenase (EC 1.3.8.4, 1.3.99.10, 1.3.99.3), encoded by psyt:DSAG12_01122.
- Dimethylacryloyl-CoA + H2O <-> 3-Hydroxyisovaleryl-CoA in the cytosol. Enoyl-Coa Hydratase, 3-Hydroxyisovaleryl-Coa Forming (EC 4.2.1.17), encoded by dex:HWD60_13890.
- (2R)-3-hydroxy-2-methylpropanoate + NAD <-> (2S)-2-methyl-3-oxopropanoate + NADH + H+ in the cytosol. 3-Hydroxy-2-methylpropanoate:NAD+ oxidoreductase (EC 1.1.1.31, 1.1.1.35), encoded by euc:EC1_00850.
- 2-Oxoglutarate + L-Valine <-> L-Glutamate + 3-Methyl-2-oxobutanoate in the cytosol. Valine Transaminase (EC 2.6.1.42, 2.6.1.6), encoded by fro:AALO17_05860.
- L-Isoleucine + 2-Oxoglutarate <-> 3MOP + L-Glutamate in the cytosol. Isoleucine Transaminase (EC 2.6.1.42), encoded by fro:AALO17_05860.
- L-Leucine + 2-Oxoglutarate <-> 4MOP + L-Glutamate in the cytosol. BRANCHED-CHAINAMINOTRANSFERLEU-RXN (EC 2.6.1.42, 2.6.1.6, 2.6.1.67), encoded by fro:AALO17_05860.

Genes: aarg:Aargi30884_10040, dex:HWD60_13890, psyt:DSAG12_01122, euc:EC1_00850, fro:AALO17_05860

Subsystem: Valine, leucine and isoleucine degradation